# Cardiolipin Biosynthesis CL(i-12:0/a-13:0/i-16:0/i-21:0) (SMP0049640, PW050548)

Organism: Homo sapiens
Category: Disease

## Reactions
1. NADH + Dihydroxyacetone phosphate + Hydrogen Ion => NAD + Glycerol 3-phosphate; catalysed by Glycerol-3-phosphate dehydrogenase [NAD(+)], cytoplasmic (GPD1)
2. Isododecanoyl-CoA + Glycerol 3-phosphate => Coenzyme A + LPA(i-12:0/0:0); catalysed by Glycerol-3-phosphate acyltransferase 1, mitochondrial (GPAM)
3. LPA(i-12:0/0:0) + Anteisotridecanoyl-CoA => Coenzyme A + PA(i-12:0/a-13:0); catalysed by 1-acyl-sn-glycerol-3-phosphate acyltransferase epsilon (AGPAT5)
4. Cytidine triphosphate + PA(i-12:0/a-13:0) => CDP-DG(i-12:0/a-13:0) + Pyrophosphate; catalysed by Phosphatidate cytidylyltransferase 2 (CDS2); EC 2.7.7.41
5. CDP-DG(i-12:0/a-13:0) + Glycerol 3-phosphate => Cytidine monophosphate + PGP(i-12:0/a-13:0); catalysed by CDP-diacylglycerol--glycerol-3-phosphate 3-phosphatidyltransferase, mitochondrial (PGS1); EC 2.7.8.5
6. Water + PGP(i-12:0/a-13:0) => PG(i-12:0/a-13:0) + Phosphate; catalysed by Phosphatidylglycerophosphatase and protein-tyrosine phosphatase 1 (PTPMT1)
7. CDP-DG(i-16:0/i-21:0) + PG(i-12:0/a-13:0) => Cytidine monophosphate + CL(i-12:0/a-13:0/i-16:0/i-21:0); catalysed by Cardiolipin synthase (CRLS1)

## Linked pathways
Glycolysis via Dihydroxyacetone phosphate

## Proteins
Phosphatidate cytidylyltransferase 2 (CDS2, O95674); Cardiolipin synthase (CRLS1, Q9UJA2); CDP-diacylglycerol--glycerol-3-phosphate 3-phosphatidyltransferase, mitochondrial (PGS1, Q32NB8); Glycerol-3-phosphate acyltransferase 1, mitochondrial (GPAM, Q9HCL2); Glycerol-3-phosphate dehydrogenase [NAD(+)], cytoplasmic (GPD1, P21695); Phosphatidylglycerophosphatase and protein-tyrosine phosphatase 1 (PTPMT1, Q8WUK0); 1-acyl-sn-glycerol-3-phosphate acyltransferase epsilon (AGPAT5, Q9NUQ2)

## Metabolites
Anteisotridecanoyl-CoA; CDP-DG(i-12:0/a-13:0); CDP-DG(i-16:0/i-21:0); CL(i-12:0/a-13:0/i-16:0/i-21:0); Coenzyme A; Cytidine monophosphate; Cytidine triphosphate; Dihydroxyacetone phosphate; Glycerol 3-phosphate; Hydrogen Ion; Isododecanoyl-CoA; LPA(i-12:0/0:0); NAD; NADH; PA(i-12:0/a-13:0); PG(i-12:0/a-13:0); PGP(i-12:0/a-13:0); Phosphate; Pyrophosphate; Water

## Description
Cardiolipin (CL) is an important component of the inner mitochondrial membrane where it constitutes about 20% of the total lipid composition. It is essential for the optimal function of numerous enzymes that are involved in mitochondrial energy metabolism. (Wikipedia) Cardiolipin biosynthesis occurs mainly in the mitochondria, but there also exists an alternative synthesis route for CDP-diacylglycerol that takes place in the endoplasmic reticulum. This second route may supplement this pathway. All membrane-localized enzymes are coloured dark green in the image. First, dihydroxyacetone phosphate (or glycerone phosphate) from glycolysis is used by the cytosolic enzyme glycerol-3-phosphate dehydrogenase [NAD(+)] to synthesize sn-glycerol 3-phosphate. Second, the mitochondrial outer membrane enzyme glycerol-3-phosphate acyltransferase esterifies an acyl-group to the sn-1 position of sn-glycerol 3-phosphate to form 1-acyl-sn-glycerol 3-phosphate (lysophosphatidic acid or LPA). Third, the enzyme 1-acyl-sn-glycerol-3-phosphate acyltransferase converts LPA into phosphatidic acid (PA or 1,2-diacyl-sn-glycerol 3-phosphate) by esterifying an acyl-group to the sn-2 position of the glycerol backbone. PA is then transferred to the inner mitochondrial membrane to continue cardiolipin synthesis. Fourth, magnesium-dependent phosphatidate cytidylyltransferase catalyzes the conversion of PA into CDP-diacylglycerol. Fifth, CDP-diacylglycerol--glycerol-3-phosphate 3-phosphatidyltransferase synthesizes phosphatidylglycerophosphate (PGP). Sixth, phosphatidylglycerophosphatase and protein-tyrosine phosphatase dephosphorylates PGP to form phosphatidylglycerol (PG). Last, cardiolipin synthase catalyzes the synthesis of cardiolipin by transferring a phosphatidyl group from a second CDP-diacylglycerol to PG. It requires a divalent metal cation cofactor. Newly synthesized cardiolipins undergo remodeling, a process carried out by the enzyme tafazzin. A mutated tafazzin gene disrupts this post-synthetic remodeling and causes Barth syndrome (BTHS), an X-linked human disease (PMID: 16973164). BTHS patients seem to lack acyl specificity and consequently, many potential cardiolipin species can exist (PMID: 16226238).

## References
PMID 16678169, PMID 21173190, PMID 22409430, PMID 18238778, PMID 16460752, PMID 24549054, PMID 7772607, PMID 14702039, PMID 17974005